One subsystem of 1302.83 (emmamglass/PATHGENN), a genome-scale metabolic model of Streptococcus gordonii: 8 reactions and 18 genes.
The model file names no subsystems; reactions are grouped by the subsystem or pathway that their identifiers have in BiGG, VMH, KEGG or MetaCyc, so a group may be only a fragment of its pathway.
Gene identifiers with a prefix, such as sgo:SGO_1891, appear to be sequence matches in KEGG and can belong to other species.

reaction | equation | compartment | EC | gene rule | PMID
Protein-N(pai)-phosphohistidine:sugar N(pai)-phosphotransferase | beta-D-Mannose + Protein N-pros-phosphohistidine ⇌ D-mannose-6-phosphate + Protein histidine | cytosol | 2.7.1.69 | sgo:SGO_1891 or scp:HMPREF0833_11519 or sgo:SGO_1679 or sgo:SGO_0047 or sgo:SGO_0046 or srq:SR187_2200 or sor:SOR_0221 or lalw:BTM29_03550 or slq:M495_21515 or sor:SOR_0220 | -
D-mannose-6-phosphate aldose-ketose-isomerase | D-mannose-6-phosphate ⇌ 6-O-phosphonato-beta-D-fructofuranose | cytosol | 5.3.1.8 | sgo:SGO_1749 | -
ATP:D-fructose 6-phosphotransferase | ATP + D-Fructose ⇌ ADP + H+ + 6-O-phosphonato-beta-D-fructofuranose | cytosol | 2.7.1.1, 2.7.1.4 | sgo:SGO_1755 | -
Protein-N(pai)-phosphohistidine:sugar N(pai)-phosphotransferase | D-Mannitol + Protein N-pros-phosphohistidine ⇌ 1-O-phosphonato-D-mannitol + Protein histidine | cytosol | 2.7.1.69 | dat:HRM2_08670 | -
Protein-N(pai)-phosphohistidine:sugar N(pai)-phosphotransferase | D-Fructose + Protein N-pros-phosphohistidine ⇌ D-fructose-1-phosphate + Protein histidine | cytosol | 2.7.1.69 | ssa:SSA_1082 or ssa:SSA_0222 | -
Fructose-1-Phosphate Kinase | D-fructose-1-phosphate + ATP ⇌ D-fructose-1,6-bisphosphate + ADP + H+ | cytosol | 2.7.1.56 | sgo:SGO_1112 | -
D-Fructose 1-phosphate D-glyceraldehyde-3-phosphate-lyase | D-fructose-1-phosphate ⇌ D-Glyceraldehyde + Glycerone-phosphate | cytosol | 4.1.2.13 | sgo:SGO_1745 | -
beta-D-Fructan fructohydrolase | Levan + H2O ⇌ D-Fructose | cytosol | 3.2.1.80 | sgo:SGO_0385 | -

Subsystem: Fructose and mannose metabolism